A KEGG organism pathway
Organism: Daucus carota (carrot) (Eukaryotes > Plants > Eudicots > Parsley family) (part 1 of 2)
The steps and any description are KEGG's general ones. This genome's genes are matched to them by orthology.

Reaction sequence 1:
1. L-Glutamate => L-Glutamyl-tRNA(Glu). tRNA(Glu) + L-Glutamate + ATP <=> L-Glutamyl-tRNA(Glu) + Diphosphate + AMP (R05578, EC 6.1.1.17). Catalysed by glutamyl-tRNA synthetase: 108196302, 108205115, 108209786.
2. L-Glutamyl-tRNA(Glu) => (S)-4-Amino-5-oxopentanoate. L-Glutamyl-tRNA(Glu) + NADPH + H+ <=> (S)-4-Amino-5-oxopentanoate + tRNA(Glu) + NADP+ (R04109, EC 1.2.1.70). Catalysed by glutamyl-tRNA reductase: 108203150, 108215322, 108227375.
3. (S)-4-Amino-5-oxopentanoate => 5-Aminolevulinate. 5-Aminolevulinate <=> (S)-4-Amino-5-oxopentanoate (R02272, EC 5.4.3.8). Catalysed by glutamate-1-semialdehyde 2,1-aminomutase: 108228023, 108228193.
4. 5-Aminolevulinate => Porphobilinogen. 2 5-Aminolevulinate <=> Porphobilinogen + 2 H2O (R00036, EC 4.2.1.24). Catalysed by porphobilinogen synthase: 108224051.
5. Porphobilinogen => Hydroxymethylbilane. 4 Porphobilinogen + H2O <=> Hydroxymethylbilane + 4 Ammonia (R00084, EC 2.5.1.61). Catalysed by hydroxymethylbilane synthase: 108219287.
6. Hydroxymethylbilane => Uroporphyrinogen III. Hydroxymethylbilane <=> Uroporphyrinogen III + H2O (R03165, EC 4.2.1.75). Catalysed by uroporphyrinogen-III synthase: 108223783.
7. Uroporphyrinogen III => Coproporphyrinogen III. Uroporphyrinogen III <=> Coproporphyrinogen III + 4 CO2 (R03197, EC 4.1.1.37). Catalysed by uroporphyrinogen decarboxylase: 108196658, 108226397.
8. Coproporphyrinogen III => Protoporphyrinogen IX. Coproporphyrinogen III + Oxygen <=> Protoporphyrinogen IX + 2 CO2 + 2 H2O (R03220, EC 1.3.3.3). Catalysed by coproporphyrinogen III oxidase: 108193162.
9. Protoporphyrinogen IX => Protoporphyrin. Protoporphyrinogen IX + 3 Oxygen <=> Protoporphyrin + 3 Hydrogen peroxide (R03222, EC 1.3.3.4). Catalysed by protoporphyrinogen/coproporphyrinogen III oxidase: 108192845, 108204840.
10. Protoporphyrin => Heme. Protoporphyrin + Fe2+ <=> Heme + 2 H+ (R00310, EC 4.98.1.1). Catalysed by protoporphyrin/coproporphyrin ferrochelatase: 108196638, 108197321, 108203693, 108211272.

Reaction sequence 2 (genes listed for only part of it):
1. Chorismate <=> Isochorismate (R01717, EC 5.4.4.2). Catalysed by menaquinone-specific isochorismate synthase: 108192339; isochorismate synthase / 2-succinyl-5-enolpyruvyl-6-hydroxy-3-cyclohexene-1-carboxylate synthase / 2-succinyl-6-hydroxy-2,4-cyclohexadiene-1-carboxylate synthase / o-succinylbenzoate synthase: 108196102.
2. Isochorismate => 2-Succinyl-5-enolpyruvyl-6-hydroxy-3-cyclohexene-1-carboxylate. Isochorismate + 2-Oxoglutarate <=> 2-Succinyl-5-enolpyruvyl-6-hydroxy-3-cyclohexene-1-carboxylate + CO2 (R08165, EC 2.2.1.9). Catalysed by isochorismate synthase / 2-succinyl-5-enolpyruvyl-6-hydroxy-3-cyclohexene-1-carboxylate synthase / 2-succinyl-6-hydroxy-2,4-cyclohexadiene-1-carboxylate synthase / o-succinylbenzoate synthase: 108196102.
3. 2-Succinyl-5-enolpyruvyl-6-hydroxy-3-cyclohexene-1-carboxylate => (1R,6R)-6-Hydroxy-2-succinylcyclohexa-2,4-diene-1-carboxylate. 2-Succinyl-5-enolpyruvyl-6-hydroxy-3-cyclohexene-1-carboxylate <=> (1R,6R)-6-Hydroxy-2-succinylcyclohexa-2,4-diene-1-carboxylate + Pyruvate (R08166, EC 4.2.99.20). Catalysed by isochorismate synthase / 2-succinyl-5-enolpyruvyl-6-hydroxy-3-cyclohexene-1-carboxylate synthase / 2-succinyl-6-hydroxy-2,4-cyclohexadiene-1-carboxylate synthase / o-succinylbenzoate synthase: 108196102.
4. (1R,6R)-6-Hydroxy-2-succinylcyclohexa-2,4-diene-1-carboxylate => 2-Succinylbenzoate. 2-Succinylbenzoate + H2O <=> (1R,6R)-6-Hydroxy-2-succinylcyclohexa-2,4-diene-1-carboxylate (R04031, EC 4.2.1.113). Catalysed by isochorismate synthase / 2-succinyl-5-enolpyruvyl-6-hydroxy-3-cyclohexene-1-carboxylate synthase / 2-succinyl-6-hydroxy-2,4-cyclohexadiene-1-carboxylate synthase / o-succinylbenzoate synthase: 108196102.
5. 2-Succinylbenzoate => 2-Succinylbenzoyl-CoA. ATP + 2-Succinylbenzoate + CoA <=> AMP + Diphosphate + 2-Succinylbenzoyl-CoA (R04030, EC 6.2.1.26). Catalysed by o-succinylbenzoate---CoA ligase: 108206033.
6. 2-Succinylbenzoyl-CoA => 1,4-Dihydroxy-2-naphthoyl-CoA. 2-Succinylbenzoyl-CoA <=> 1,4-Dihydroxy-2-naphthoyl-CoA + H2O (R07263, EC 4.1.3.36). Catalysed by naphthoate synthase: 108193650.
7. 1,4-Dihydroxy-2-naphthoyl-CoA => 1,4-Dihydroxy-2-naphthoate. 1,4-Dihydroxy-2-naphthoyl-CoA + H2O <=> 1,4-Dihydroxy-2-naphthoate + CoA (R07262, EC 3.1.2.28). Catalysed by 1,4-dihydroxy-2-naphthoyl-CoA hydrolase: 108195854, 108195855, 108199431.
8. 1,4-Dihydroxy-2-naphthoate => 2-Carboxy-1,4-naphthoquinone. Reaction R12254. No gene is listed for this step.
9. 2-Carboxy-1,4-naphthoquinone + Phytyl diphosphate => 2-Phytyl-1,4-naphthoquinone. Phytyl diphosphate + 2-Carboxy-1,4-naphthoquinone <=> 2-Phytyl-1,4-naphthoquinone + Diphosphate + CO2 (R12255, EC 2.5.1.130). Catalysed by 2-carboxy-1,4-naphthoquinone phytyltransferase: 108205031.
10. 2-Phytyl-1,4-naphthoquinone => Demethylphylloquinol. 2-Phytyl-1,4-naphthoquinone + NADPH + H+ <=> Demethylphylloquinol + NADP+ (R11061, EC 1.6.5.12). Catalysed by demethylphylloquinone reductase: 108219442.
11. Demethylphylloquinol => Phylloquinol. Demethylphylloquinol + S-Adenosyl-L-methionine <=> Phylloquinol + S-Adenosyl-L-homocysteine (R04994, EC 2.1.1.329). Catalysed by demethylphylloquinol methyltransferase: 108225269.

Reaction sequence 3:
1. GTP => 2,5-Diamino-6-(5-phospho-D-ribosylamino)pyrimidin-4(3H)-one. GTP + 4 H2O <=> Formate + 2,5-Diamino-6-(5-phospho-D-ribosylamino)pyrimidin-4(3H)-one + 2 Orthophosphate (R00425, EC 3.5.4.25). Catalysed by 3,4-dihydroxy 2-butanone 4-phosphate synthase / GTP cyclohydrolase II: 108203149, 108205355, 108216076, 108228040.
2. 2,5-Diamino-6-(5-phospho-D-ribosylamino)pyrimidin-4(3H)-one => 5-Amino-6-(5'-phosphoribosylamino)uracil. 2,5-Diamino-6-(5-phospho-D-ribosylamino)pyrimidin-4(3H)-one + H2O <=> 5-Amino-6-(5'-phosphoribosylamino)uracil + Ammonia (R03459, EC 3.5.4.26). Catalysed by diaminohydroxyphosphoribosylaminopyrimidine deaminase / 5-amino-6-(5-phosphoribosylamino)uracil reductase: 108205767, 108227830.
3. 5-Amino-6-(5'-phosphoribosylamino)uracil => 5-Amino-6-(5'-phospho-D-ribitylamino)uracil. 5-Amino-6-(5'-phospho-D-ribitylamino)uracil + NADP+ <=> 5-Amino-6-(5'-phosphoribosylamino)uracil + NADPH + H+ (R03458, EC 1.1.1.193). Catalysed by diaminohydroxyphosphoribosylaminopyrimidine deaminase / 5-amino-6-(5-phosphoribosylamino)uracil reductase: 108205767, 108227830.
4. 5-Amino-6-(5'-phospho-D-ribitylamino)uracil => 5-Amino-6-(1-D-ribitylamino)uracil. 5-Amino-6-(5'-phospho-D-ribitylamino)uracil + H2O <=> 5-Amino-6-(1-D-ribitylamino)uracil + Orthophosphate (R07280, EC 3.1.3.104). Catalysed by FMN hydrolase / 5-amino-6-(5-phospho-D-ribitylamino)uracil phosphatase: 108206337; 5-amino-6-(5-phospho-D-ribitylamino)uracil phosphatase: 108204468, 108205075.
5. New starting compound: D-Ribulose 5-phosphate => L-3,4-Dihydroxybutan-2-one 4-phosphate. D-Ribulose 5-phosphate <=> L-3,4-Dihydroxybutan-2-one 4-phosphate + Formate (R07281, EC 4.1.99.12). Catalysed by 3,4-dihydroxy 2-butanone 4-phosphate synthase / GTP cyclohydrolase II: 108203149, 108205355, 108216076, 108228040.
6. 5-Amino-6-(1-D-ribitylamino)uracil + L-3,4-Dihydroxybutan-2-one 4-phosphate => 6,7-Dimethyl-8-(D-ribityl)lumazine. 5-Amino-6-(1-D-ribitylamino)uracil + L-3,4-Dihydroxybutan-2-one 4-phosphate <=> 6,7-Dimethyl-8-(D-ribityl)lumazine + 2 H2O + Orthophosphate (R04457, EC 2.5.1.78). Catalysed by 6,7-dimethyl-8-ribityllumazine synthase: 108197431.
7. 6,7-Dimethyl-8-(D-ribityl)lumazine => Riboflavin. 2 6,7-Dimethyl-8-(D-ribityl)lumazine <=> Riboflavin + 5-Amino-6-(1-D-ribitylamino)uracil (R00066, EC 2.5.1.9). Catalysed by riboflavin synthase: 108217485, 108218652.
8. Riboflavin => FMN. ATP + Riboflavin <=> ADP + FMN (R00549, EC 2.7.1.26). Catalysed by riboflavin kinase / FMN hydrolase: 108206329, 108206978, 108225168, 108225169.
9. FMN => FAD. ATP + FMN <=> Diphosphate + FAD (R00161, EC 2.7.7.2). Catalysed by FAD synthetase: 108202985, 108206533.

Reaction sequence 4:
1. D-Fructose 6-phosphate => D-Mannose 6-phosphate. D-Mannose 6-phosphate <=> D-Fructose 6-phosphate (R00772, EC 5.3.1.8). Catalysed by mannose-6-phosphate isomerase: 108196171, 108223562.
2. D-Mannose 6-phosphate <=> D-Mannose 1-phosphate (R01818, EC 5.4.2.8). Catalysed by phosphomannomutase: 108208740.
3. D-Mannose 1-phosphate => GDP-mannose. GTP + D-Mannose 1-phosphate <=> Diphosphate + GDP-mannose (R00885, EC 2.7.7.13). Catalysed by mannose-1-phosphate guanylyltransferase: 108196767, 108199899, 108210807, 108215521, 108224064.
4. GDP-mannose <=> GDP-L-galactose (R00889, EC 5.1.3.18). Catalysed by GDP-D-mannose 3', 5'-epimerase: 108193672, 108200025.
5. GDP-L-galactose => beta-L-Galactose 1-phosphate. GDP-L-galactose + D-Mannose 1-phosphate <=> beta-L-Galactose 1-phosphate + GDP-mannose (R07678, EC 2.7.7.69). Catalysed by GDP-L-galactose phosphorylase: 108219028, 108223630.
6. beta-L-Galactose 1-phosphate => L-Galactose. beta-L-Galactose 1-phosphate + H2O <=> L-Galactose + Orthophosphate (R07674, EC 3.1.3.93). Catalysed by inositol-phosphate phosphatase / L-galactose 1-phosphate phosphatase: 108210045.
7. L-Galactose => L-Galactono-1,4-lactone. L-Galactose + NAD+ <=> L-Galactono-1,4-lactone + NADH + H+ (R07675, EC 1.1.1.316). Catalysed by L-galactose dehydrogenase: 108224817.
8. L-Galactono-1,4-lactone => Ascorbate. L-Galactono-1,4-lactone + 2 Ferricytochrome c <=> Ascorbate + 2 Ferrocytochrome c + 2 H+ (R00640, EC 1.3.2.3). Catalysed by L-galactono-1,4-lactone dehydrogenase: 108227887.

Reaction sequence 5:
1. Phytyl diphosphate + Homogentisate => 2-Methyl-6-phytylquinol. Phytyl diphosphate + Homogentisate <=> 2-Methyl-6-phytylquinol + Diphosphate + CO2 (R07500, EC 2.5.1.115). Catalysed by homogentisate phytyltransferase / homogentisate geranylgeranyltransferase: 108197709, 108197735, 108198300, 108198922, 108199087, 108199988, 108200042, 108200043, 108207059, 108208293, 108208950, 108223968, 108226481.
2. 2-Methyl-6-phytylquinol => 2,3-Dimethyl-5-phytylquinol. 2-Methyl-6-phytylquinol + S-Adenosyl-L-methionine <=> 2,3-Dimethyl-5-phytylquinol + S-Adenosyl-L-homocysteine (R07501, EC 2.1.1.295). Catalysed by MPBQ/MSBQ methyltransferase: 108206732, 108223925.
3. 2,3-Dimethyl-5-phytylquinol <=> gamma-Tocopherol (R07502, EC 5.5.1.24). Catalysed by tocopherol cyclase: 108225390.
4. gamma-Tocopherol => alpha-Tocopherol. S-Adenosyl-L-methionine + gamma-Tocopherol <=> S-Adenosyl-L-homocysteine + alpha-Tocopherol (R07236, EC 2.1.1.95). Catalysed by tocopherol O-methyltransferase: 108210384.
5. From the product of step 1: 2-Methyl-6-phytylquinol <=> delta-Tocopherol (R07503, EC 5.5.1.24). Catalysed by tocopherol cyclase: 108225390.
6. delta-Tocopherol => beta-Tocopherol. delta-Tocopherol + S-Adenosyl-L-methionine <=> beta-Tocopherol + S-Adenosyl-L-homocysteine (R07504, EC 2.1.1.95). Catalysed by tocopherol O-methyltransferase: 108210384.
7. From the substrate of step 1: Geranylgeranyl diphosphate + Homogentisate => 6-Geranylgeranyl-2-methylbenzene-1,4-diol. Geranylgeranyl diphosphate + Homogentisate <=> Diphosphate + 6-Geranylgeranyl-2-methylbenzene-1,4-diol + CO2 (R10708, EC 2.5.1.116). Catalysed by homogentisate phytyltransferase / homogentisate geranylgeranyltransferase: 108197709, 108197735, 108198300, 108198922, 108199087, 108199988, 108200042, 108200043, 108207059, 108208293, 108208950, 108223968, 108226481.
8. 6-Geranylgeranyl-2-methylbenzene-1,4-diol => 6-Geranylgeranyl-2,3-dimethylbenzene-1,4-diol. S-Adenosyl-L-methionine + 6-Geranylgeranyl-2-methylbenzene-1,4-diol <=> S-Adenosyl-L-homocysteine + 6-Geranylgeranyl-2,3-dimethylbenzene-1,4-diol (R10710, EC 2.1.1.295). Catalysed by MPBQ/MSBQ methyltransferase: 108206732, 108223925.
9. 6-Geranylgeranyl-2,3-dimethylbenzene-1,4-diol => gamma-Tocotrienol. gamma-Tocotrienol <=> 6-Geranylgeranyl-2,3-dimethylbenzene-1,4-diol (R10624, EC 5.5.1.24). Catalysed by tocopherol cyclase: 108225390.
10. gamma-Tocotrienol => alpha-Tocotrienol. S-Adenosyl-L-methionine + gamma-Tocotrienol <=> S-Adenosyl-L-homocysteine + alpha-Tocotrienol (R10491, EC 2.1.1.95). Catalysed by tocopherol O-methyltransferase: 108210384.
11. From the product of step 7: 6-Geranylgeranyl-2-methylbenzene-1,4-diol => delta-Tocotrienol. delta-Tocotrienol <=> 6-Geranylgeranyl-2-methylbenzene-1,4-diol (R10623, EC 5.5.1.24). Catalysed by tocopherol cyclase: 108225390.
12. delta-Tocotrienol => beta-Tocotrienol. S-Adenosyl-L-methionine + delta-Tocotrienol <=> S-Adenosyl-L-homocysteine + beta-Tocotrienol (R10492, EC 2.1.1.95). Catalysed by tocopherol O-methyltransferase: 108210384.

Reaction sequence 6:
1. UMP <=> UDP. ATP + UMP <=> ADP + UDP (R00158, EC 2.7.4.14, 2.7.4.22). Catalysed by uridylate kinase: 108205457; UMP-CMP kinase: 108193607, 108200466, 108219535, 108220395.
2. UDP <=> UTP. ATP + UDP <=> ADP + UTP (R00156, EC 2.7.4.6). Catalysed by nucleoside-diphosphate kinase: 108194334, 108202474, 108202592, 108225192.
3. UTP => CTP. ATP + UTP + Ammonia <=> ADP + Orthophosphate + CTP (R00571, EC 6.3.4.2). Catalysed by CTP synthase: 108202969, 108204979, 108214841, 108219974. Alternatively: ATP + UTP + L-Glutamine + H2O <=> ADP + Orthophosphate + CTP + L-Glutamate (R00573, EC 6.3.4.2). Catalysed by CTP synthase: 108202969, 108204979, 108214841, 108219974.
4. CTP <=> CDP. ATP + CDP <=> ADP + CTP (R00570, EC 2.7.4.6). Catalysed by nucleoside-diphosphate kinase: 108194334, 108202474, 108202592, 108225192.

Reaction sequence 7:
1. L-Aspartate => Iminoaspartate. L-Aspartate + Oxygen <=> Iminoaspartate + Hydrogen peroxide (R00481, EC 1.4.3.16). Catalysed by L-aspartate oxidase: 108224835.
2. Iminoaspartate => Quinolinate. Quinolinate + 2 H2O + Orthophosphate <=> Iminoaspartate + Glycerone phosphate (R04292, EC 2.5.1.72). Catalysed by quinolinate synthase: 108209907.
3. Quinolinate => Nicotinate D-ribonucleotide. Nicotinate D-ribonucleotide + Diphosphate + CO2 <=> Quinolinate + 5-Phospho-alpha-D-ribose 1-diphosphate (R03348, EC 2.4.2.19). Catalysed by nicotinate-nucleotide pyrophosphorylase (carboxylating): 108196626.
4. Nicotinate D-ribonucleotide => Deamino-NAD+. ATP + Nicotinate D-ribonucleotide <=> Diphosphate + Deamino-NAD+ (R03005, EC 2.7.7.1, 2.7.7.18). Catalysed by nicotinamide mononucleotide adenylyltransferase: 108209361, 108216237.
5. Deamino-NAD+ => NAD+. ATP + Deamino-NAD+ + L-Glutamine + H2O <=> AMP + Diphosphate + NAD+ + L-Glutamate (R00257, EC 6.3.5.1). Catalysed by NAD+ synthase (glutamine-hydrolysing): 108209154.

Reaction sequence 8:
1. Pantothenate => D-4'-Phosphopantothenate. ATP + Pantothenate <=> ADP + D-4'-Phosphopantothenate (R03018, EC 2.7.1.33). Catalysed by type II pantothenate kinase: 108193552.
2. D-4'-Phosphopantothenate => (R)-4'-Phosphopantothenoyl-L-cysteine. ATP + D-4'-Phosphopantothenate + L-Cysteine <=> AMP + Diphosphate + (R)-4'-Phosphopantothenoyl-L-cysteine (R04230, EC 6.3.2.51). Catalysed by phosphopantothenate---cysteine ligase (ATP): 108199462, 108199557.
3. (R)-4'-Phosphopantothenoyl-L-cysteine => Pantetheine 4'-phosphate. (R)-4'-Phosphopantothenoyl-L-cysteine <=> Pantetheine 4'-phosphate + CO2 (R03269, EC 4.1.1.36). Catalysed by phosphopantothenoylcysteine decarboxylase: 108220932, 108224831.
4. Pantetheine 4'-phosphate => Dephospho-CoA. ATP + Pantetheine 4'-phosphate <=> Diphosphate + Dephospho-CoA (R03035, EC 2.7.7.3). Catalysed by pantetheine-phosphate adenylyltransferase: 108192565, 108194502.
5. Dephospho-CoA => CoA. ATP + Dephospho-CoA <=> ADP + CoA (R00130, EC 2.7.1.24). Catalysed by dephospho-CoA kinase: 108195844.

Reaction sequence 9:
1. Pimeloyl-[acyl-carrier protein] => 8-Amino-7-oxononanoate. Pimeloyl-[acyl-carrier protein] + L-Alanine <=> 8-Amino-7-oxononanoate + Acyl-carrier protein + CO2 (R10124, EC 2.3.1.47). Catalysed by 8-amino-7-oxononanoate synthase: 108224547.
2. New starting compound: Pimeloyl-CoA => 8-Amino-7-oxononanoate. Pimeloyl-CoA + L-Alanine <=> 8-Amino-7-oxononanoate + CoA + CO2 (R03210, EC 2.3.1.47). Catalysed by 8-amino-7-oxononanoate synthase: 108224547.
3. 8-Amino-7-oxononanoate => 7,8-Diaminononanoate. S-Adenosyl-L-methionine + 8-Amino-7-oxononanoate <=> S-Adenosyl-4-methylthio-2-oxobutanoate + 7,8-Diaminononanoate (R03231, EC 2.6.1.62). Catalysed by bifunctional dethiobiotin synthetase / spermidine---8-amino-7-oxononanoate transaminase: 108215280.
4. 7,8-Diaminononanoate => Dethiobiotin. ATP + 7,8-Diaminononanoate + CO2 <=> ADP + Orthophosphate + Dethiobiotin (R03182, EC 6.3.3.3). Catalysed by bifunctional dethiobiotin synthetase / spermidine---8-amino-7-oxononanoate transaminase: 108215280.
5. Dethiobiotin => Biotin. Dethiobiotin + Sulfur donor + 2 S-Adenosyl-L-methionine + 2 e- + 2 H+ <=> Biotin + 2 L-Methionine + 2 5'-Deoxyadenosine (R01078, EC 2.8.1.6). Catalysed by biotin synthase: 108202637.

Reaction sequence 10:
1. GTP => (8S)-3',8-Cyclo-7,8-dihydroguanosine 5'-triphosphate. GTP + S-Adenosyl-L-methionine + Reduced acceptor <=> (8S)-3',8-Cyclo-7,8-dihydroguanosine 5'-triphosphate + 5'-Deoxyadenosine + L-Methionine + Acceptor (R09394, EC 4.1.99.22). Catalysed by GTP 3',8-cyclase: 108205164.
2. (8S)-3',8-Cyclo-7,8-dihydroguanosine 5'-triphosphate => Precursor Z. (8S)-3',8-Cyclo-7,8-dihydroguanosine 5'-triphosphate + H2O <=> Precursor Z + Diphosphate (R11372, EC 4.6.1.17). Catalysed by cyclic pyranopterin monophosphate synthase: 108228169.
3. Precursor Z => Molybdopterin. Precursor Z + 2 Thiocarboxy-[sulfur-carrier protein] <=> Molybdopterin + 2 Sulfur-carrier protein (R09395, EC 2.8.1.12). Catalysed by molybdopterin synthase catalytic subunit: 108211844.
4. Molybdopterin => Adenylated molybdopterin. ATP + Molybdopterin <=> Diphosphate + Adenylated molybdopterin (R09726, EC 2.7.7.75). Catalysed by gephyrin: 108204916.
5. Adenylated molybdopterin => Molybdoenzyme molybdenum cofactor. Adenylated molybdopterin + Molybdate <=> Molybdoenzyme molybdenum cofactor + AMP + H2O (R09735, EC 2.10.1.1). Catalysed by gephyrin: 108204916.

Reaction sequence 11:
1. IMP => N6-(1,2-Dicarboxyethyl)-AMP. GTP + IMP + L-Aspartate <=> GDP + Orthophosphate + N6-(1,2-Dicarboxyethyl)-AMP (R01135, EC 6.3.4.4). Catalysed by adenylosuccinate synthase: 108215701, 108223669.
2. N6-(1,2-Dicarboxyethyl)-AMP => AMP. N6-(1,2-Dicarboxyethyl)-AMP <=> Fumarate + AMP (R01083, EC 4.3.2.2). Catalysed by adenylosuccinate lyase: 108215025.
3. AMP => ADP. ATP + AMP <=> 2 ADP (R00127, EC 2.7.4.3). Catalysed by adenylate kinase: 108196419, 108200417, 108209536, 108215291, 108215986, 108216338, 108223145; adenylate kinase: 108206501.
4. ADP => ATP. ATP + NDP <=> ADP + Nucleoside triphosphate (R00331, EC 2.7.4.6). Catalysed by nucleoside-diphosphate kinase: 108194334, 108202474, 108202592, 108225192.

Reaction sequence 12:
1. Octanoyl-[acp] => [Lipoyl-carrier protein E2]-N6-octanoyl-L-lysine. Octanoyl-[acp] + Lipoyl-carrier protein E2 <=> [Lipoyl-carrier protein E2]-N6-octanoyl-L-lysine + Acyl-carrier protein (R12427, EC 2.3.1.181). Catalysed by lipoyl(octanoyl) transferase: 108220190, 108220652.
2. [Lipoyl-carrier protein E2]-N6-octanoyl-L-lysine => Enzyme N6-(dihydrolipoyl)lysine. [Lipoyl-carrier protein E2]-N6-octanoyl-L-lysine + [Fe-S] cluster scaffold protein carrying a [4Fe-4S]2+ cluster + 2 S-Adenosyl-L-methionine + 2 Reduced [2Fe-2S] ferredoxin + 8 H+ <=> Enzyme N6-(dihydrolipoyl)lysine + [Fe-S] cluster scaffold protein + 2 Hydrogen sulfide + 4 Fe2+ + 2 L-Methionine + 2 5'-Deoxyadenosine + 2 Oxidized [2Fe-2S] ferredoxin (R12423, EC 2.8.1.8). Catalysed by lipoyl synthase: 108193685, 108199301, 108219334.
3. From the substrate of step 1: Octanoyl-[acp] => [Glycine cleavage system H]-N6-octanoyl-L-lysine. Octanoyl-[acp] + Glycine cleavage system H <=> [Glycine cleavage system H]-N6-octanoyl-L-lysine + Acyl-carrier protein (R12428, EC 2.3.1.181). Catalysed by lipoyl(octanoyl) transferase: 108220190, 108220652; lipoyl(octanoyl) transferase 2: 108227618.
4. [Glycine cleavage system H]-N6-octanoyl-L-lysine => Dihydrolipoylprotein. [Glycine cleavage system H]-N6-octanoyl-L-lysine + [Fe-S] cluster scaffold protein carrying a [4Fe-4S]2+ cluster + 2 S-Adenosyl-L-methionine + 2 Reduced [2Fe-2S] ferredoxin + 8 H+ <=> Dihydrolipoylprotein + [Fe-S] cluster scaffold protein + 2 Hydrogen sulfide + 4 Fe2+ + 2 L-Methionine + 2 5'-Deoxyadenosine + 2 Oxidized [2Fe-2S] ferredoxin (R12424, EC 2.8.1.8). Catalysed by lipoyl synthase: 108193685, 108199301, 108219334.

Reaction sequence 13:
1. L-Glutamate => gamma-L-Glutamyl-L-cysteine. ATP + L-Glutamate + L-Cysteine <=> ADP + Orthophosphate + gamma-L-Glutamyl-L-cysteine (R00894, EC 6.3.2.2). Catalysed by glutamate---cysteine ligase: 108204353, 108204467.
2. gamma-L-Glutamyl-L-cysteine => Glutathione. ATP + gamma-L-Glutamyl-L-cysteine + Glycine <=> ADP + Orthophosphate + Glutathione (R00497, EC 6.3.2.3). Catalysed by glutathione synthase: 108203011, 108205186, 108210075.

Reaction sequence 14:
1. Homogentisate + all-trans-Nonaprenyl diphosphate => 2-Methyl-6-solanyl-1,4-benzoquinol. Homogentisate + all-trans-Nonaprenyl diphosphate <=> 2-Methyl-6-solanyl-1,4-benzoquinol + Diphosphate + CO2 (R08782, EC 2.5.1.117). Catalysed by homogentisate solanesyltransferase: 108218311.
2. 2-Methyl-6-solanyl-1,4-benzoquinol => Plastoquinol-9. S-Adenosyl-L-methionine + 2-Methyl-6-solanyl-1,4-benzoquinol <=> S-Adenosyl-L-homocysteine + Plastoquinol-9 (R10709, EC 2.1.1.295). Catalysed by MPBQ/MSBQ methyltransferase: 108206732, 108223925.

Reaction sequence 15 (genes listed for only part of it):
1. Malonyl-[acyl-carrier protein] => Malonyl-[acp] methyl ester. Reaction R09543. No gene is listed for this step.
2. Malonyl-[acp] methyl ester => 3-Ketoglutaryl-[acp] methyl ester. Malonyl-[acp] methyl ester + Malonyl-[acyl-carrier protein] <=> 3-Ketoglutaryl-[acp] methyl ester + CO2 + Acyl-carrier protein (R10115, EC 2.3.1.179). Catalysed by 3-oxoacyl-[acyl-carrier-protein] synthase II: 108192295, 108196187, 108202936, 108208304, 108210280, 108220149.
3. 3-Ketoglutaryl-[acp] methyl ester => 3-Hydroxyglutaryl-[acp] methyl ester. 3-Ketoglutaryl-[acp] methyl ester + NADPH + H+ <=> 3-Hydroxyglutaryl-[acp] methyl ester + NADP+ (R10116, EC 1.1.1.100). Catalysed by 3-oxoacyl-[acyl-carrier protein] reductase: 108197291, 108206006, 108213745, 108220621.
4. 3-Hydroxyglutaryl-[acp] methyl ester => Enoylglutaryl-[acp] methyl ester. 3-Hydroxyglutaryl-[acp] methyl ester <=> Enoylglutaryl-[acp] methyl ester + H2O (R10117, EC 4.2.1.59). Catalysed by 3-hydroxyacyl-[acyl-carrier-protein] dehydratase: 108224992.

Name of this pathway: Biosynthesis of cofactors - Daucus carota (carrot)
KEGG pathway dcr01240
Class: Pathway map
